KBase model GCF_000007005.1: Valine, leucine and isoleucine degradation
Organism: Saccharolobus solfataricus P2
9 reactions and 16 genes.
The model file names no subsystems; reactions are grouped by the subsystem or pathway that their identifiers have in BiGG, VMH, KEGG or MetaCyc, so a group may be only a fragment of its pathway.

- NAD + 2-methyl-3-hydroxy-butyryl-CoA <=> NADH + H+ + 2-Methylacetoacetyl-CoA in the cytosol. (2S,3S)-3-hydroxy-2-methylbutanoyl-CoA:NAD+ oxidoreductase (EC 1.1.1.178, 1.1.1.35), encoded by SSO_RS13935 and SSO_RS14555 and SSO_RS12200. KEGG R04203.
- Acetyl-CoA + Propionyl-CoA <=> CoA + 2-Methylacetoacetyl-CoA in the cytosol. acetyl-CoA:propanoyl-CoA 2-C-acetyltransferase (EC 2.3.1.16, 2.3.1.9), encoded by SSO_RS12130 and SSO_RS13070 and SSO_RS11560 and SSO_RS10050. KEGG R00927.
- H2O + Methacrylyl-CoA <=> (S)-3-Hydroxyisobutyryl-CoA in the cytosol. (S)-3-Hydroxyisobutyryl-CoA hydro-lyase (EC 4.2.1.17), encoded by SSO_RS12295 and SSO_RS00250 and SSO_RS09825 and SSO_RS06420 and SSO_RS12735 and SSO_RS03275 and SSO_RS12730. KEGG R04224.
- 2-methyl-3-hydroxy-butyryl-CoA <=> H2O + Tiglyl-CoA in the cytosol. (2S,3S)-3-Hydroxy-2-methylbutanoyl-CoA hydro-liase (EC 4.2.1.17), encoded by SSO_RS12295 and SSO_RS00250 and SSO_RS09825 and SSO_RS12730 and SSO_RS12735 and SSO_RS03275 and SSO_RS06420. KEGG R04204.
- L-methylmalonyl-CoA <=> D-methylmalonyl-CoA in the cytosol. Methylmalonyl-CoA epimerase (EC 5.1.99.1), encoded by mce. KEGG R02765.
- L-methylmalonyl-CoA <=> Succinyl-CoA in the cytosol. (R)-Methylmalonyl-CoA CoA-carbonylmutase (EC 5.4.99.2), encoded by SSO_RS11775. KEGG R00833.
- L-Glutamate + 3MOP => 2-Oxoglutarate + L-Isoleucine in the cytosol. L-Isoleucine:2-oxoglutarate aminotransferase (EC 2.6.1.42), no gene assigned. KEGG R02199.
- NADH + NH3 + H+ + 3-Methyl-2-oxobutanoate => H2O + NAD + L-Valine in the cytosol. L-Valine:NAD+ oxidoreductase(deaminating) (EC 1.4.1.-, 1.4.1.23, 1.4.1.9), no gene assigned. KEGG R01434.
- L-Glutamate + 4MOP => 2-Oxoglutarate + L-Leucine in the cytosol. L-Leucine:2-oxoglutarate aminotransferase (EC 2.6.1.42, 2.6.1.6, 2.6.1.67), no gene assigned. KEGG R01090.